# Phosphatidylethanolamine Biosynthesis PE(22:1(13Z)/20:4(8Z,11Z,14Z,17Z)) (PW168724)

Organism: Rattus norvegicus
Category: Metabolic
Propagated by homology from PW016554

## Reactions among these elements
1. Ethanolamine + Adenosine triphosphate => O-Phosphoethanolamine + Adenosine diphosphate + Hydrogen Ion; catalyst: Choline/ethanolamine kinase (Chka)
2. CDP-ethanolamine + DG(22:1(13Z)/20:4(8Z,11Z,14Z,17Z)/0:0) => Cytidine monophosphate + PE(22:1(13Z)/20:4(8Z,11Z,14Z,17Z)); catalyst: Choline/ethanolaminephosphotransferase
3. PC(22:1(13Z)/20:4(8Z,11Z,14Z,17Z)) + L-Serine => Choline + PS(22:1(13Z)/20:4(8Z,11Z,14Z,17Z)); catalyst: Phosphatidylserine synthase
4. PS(22:1(13Z)/20:4(8Z,11Z,14Z,17Z)) => PE(22:1(13Z)/20:4(8Z,11Z,14Z,17Z)) + Carbon dioxide; catalyst: Phosphatidylserine decarboxylase

## Proteins
Choline/ethanolamine kinase; Choline-phosphate cytidylyltransferase B; PhosphatidylSerine SYnthase; Choline/EthanolaminePhosphoTransferase

## Genes in the diagram
Etnk2, Pcyt1b, Ptdss1, Pisd, Selenoi

## Metabolites
Adenosine diphosphate; Adenosine triphosphate; Carbon dioxide; CDP-ethanolamine; Choline; Cytidine monophosphate; Cytidine triphosphate; DG(22:1(13Z)/20:4(8Z,11Z,14Z,17Z)/0:0); Ethanolamine; Hydrogen Ion; L-Serine; O-Phosphoethanolamine; PC(22:1(13Z)/20:4(8Z,11Z,14Z,17Z)); PE(22:1(13Z)/20:4(8Z,11Z,14Z,17Z)); Phosphatidylcholine; PS(22:1(13Z)/20:4(8Z,11Z,14Z,17Z)); Pyrophosphate

## Summary
Phosphatidylethanolamines (PE) are a class of phospholipids that incorporate a phosphoric acid headgroup into a diacylglycerol backbone. They are the second most abundant phospholipid in eukaryotic cell membranes, and contrary to phosphatidylcholine, it is concentrated with phosphatidylserine in the cell membrane's inner leaflet. In Homo sapiens, there exist two phosphatidylethanolamine biosynthesis pathways. In the visualization, all enzymes that are dark green in colour are membrane-localized. The first pathway synthesizes phosphatidylethanolamine from ethanolamine via the Kennedy pathway. First, the cytosol-localized enzyme choline/ethanolamine kinase catalyzes the conversion of choline into phosphocholine. Second, choline-phosphate cytidylyltransferase, localized to the endoplasmic reticulum membrane, catalyzes the conversion of phosphocholine to CDP-choline. Last, choline/ethanolaminephosphotransferase catalyzes phosphatidylcholine biosynthesis from CDP-choline. It requires either magnesium or manganese ions as cofactors. Phosphatidylethanolamine is also synthesized from phosphatidylserine at the mitochondrial inner membrane by phosphatidylserine decarboxylase. Phosphatidylserine, itself, is synthesized using a base-exchange reaction with phosphatidylcholine. This reaction is catalyzed by phosphatidylserine synthase which is located in the endoplasmic reticulum membrane.